# Sulfoquinovose metabolism - Metallosphaera sedula MJ1HA
KEGG pathway memj00566
Organism: Metallosphaera sedula MJ1HA (Prokaryotes > Archaea > Thermoproteota > Metallosphaera)
The steps and any description are KEGG's general ones. This genome's genes are matched to them by orthology.

## Reactions
  UDP-glucose => UDP-6-sulfoquinovose. UDP-glucose + Sulfite <=> UDP-6-sulfoquinovose + H2O (R05775, EC 3.13.1.1). Catalysed by UDP-sulfoquinovose synthase: MJ1HA_0327.
  (2R)-3-Sulfolactate <=> 3-Sulfopyruvate. (2R)-3-Sulfolactate + NAD+ <=> 3-Sulfopyruvate + NADH + H+ (R07136, EC 1.1.1.37). Catalysed by malate dehydrogenase: MJ1HA_0551.
  Links (2R)-3-Sulfolactate and Pyruvate. (2R)-3-Sulfolactate <=> Pyruvate + HSO3- (R07633, EC 4.4.1.24). Catalysed by (2R)-sulfolactate sulfo-lyase subunit alpha: MJ1HA_1252; (2R)-sulfolactate sulfo-lyase subunit beta: MJ1HA_1253.
